# Two-component system - Allobosea sp. 685
KEGG pathway bose02020
Organism: Allobosea sp. 685 (Prokaryotes > Bacteria > Alphaproteobacteria > Allobosea)
Genes are placed on KEGG's reference pathway by orthology. The organism may not use every step.
Only part of this genome's gene assignments is listed here.
Class: Environmental Information Processing > Signal transduction

Two-component signal transduction systems enable bacteria to sense, respond, and adapt to changes in their environment or in their intracellular state. Each two-component system consists of a sensor protein-histidine kinase (HK) and a response regulator (RR). In the prototypical two-component pathway, the sensor HK phosphorylates its own conserved His residue in response to a signal(s) in the environment. Subsequently, the phosphoryl group of HK is transferred onto a specific Asp residue on the RR. The activated RR can then effect changes in cellular physiology, often by regulating gene expression. Two-component pathways thus often enable cells to sense and respond to stimuli by inducing changes in transcription.

Interactions and regulation (reference wiring, genes placed by orthology):
- Orthophosphate is linked to RMR04_26930 [phoR] (relation type not given).
- RMR04_26930 [phoR] activates phoB by phosphorylation.
- Potassium cation activates RMR04_14120 [kdpD].
- ntrC induces expression of glnA.
- RMR04_27400 [mcp] activates RMR04_26880 [cheB] by phosphorylation.
- RMR04_26880 [cheB] inhibits RMR04_27400 [mcp] by demethylation.

Genes:
- petA (RMR04_07255): ubiquinol-cytochrome c reductase iron-sulfur subunit [K00411; EC 7.1.1.8]
- cydB (RMR04_23140): cytochrome bd ubiquinol oxidase subunit II [K00426; EC 7.1.1.7]
- RMR04_29565: glutaminase [K01425; EC 3.5.1.2]
- kdpA (RMR04_14135): potassium-transporting ATPase potassium-binding subunit [K01546]
- kdpB (RMR04_14130): potassium-transporting ATPase ATP-binding subunit [K01547; EC 7.2.2.6]
- kdpC (RMR04_14125): potassium-transporting ATPase KdpC subunit [K01548]
- glnA (RMR04_14680): glutamine synthetase [K01915; EC 6.3.1.2]
- RMR04_17080: polysaccharide biosynthesis\/export family protein [K01991]
- pstS (RMR04_26825): (GenBank) phosphate ABC transporter substrate-binding protein PstS [K02040]
- cpaB (RMR04_29310): pilus assembly protein CpaB [K02279]
- dnaA (RMR04_29685): chromosomal replication initiator protein [K02313]
- RMR04_01210: flagellin [K02406]
- RMR04_02560: MotA\/TolQ\/ExbB proton channel family protein [K02556]
- motA (RMR04_03070): (GenBank) flagellar motor stator protein MotA [K02556]
- motA (RMR04_11870): (GenBank) flagellar motor stator protein MotA [K02556]
- RMR04_29320: Flp family type IVb pilin [K02651]
- rpoN (RMR04_25340): RNA polymerase sigma-54 factor [K03092]
- RMR04_27400: methyl-accepting chemotaxis protein [K03406]
- RMR04_26880: chemotaxis response regulator protein-glutamate methylesterase [K03412; EC 3.1.1.61, 3.5.1.44]
- uraH (RMR04_09485): (GenBank) hydroxyisourate hydrolase [K07127; EC 3.5.2.17]
- msrP (RMR04_08020): methionine sulfoxide reductase catalytic subunit [K07147; EC 1.8.-.-]
- RMR04_26930: ATP-binding protein [K07636; EC 2.7.13.3]
- RMR04_14120: sensor histidine kinase KdpD [K07646; EC 2.7.13.3]
- phoB (RMR04_26800): two-component system, OmpR family, phosphate regulon response regulator PhoB [K07657]
- ntrC (RMR04_14575): two-component system, NtrC family, nitrogen regulation response regulator GlnG [K07712]
- RMR04_11945: efflux RND transporter permease subunit [K07788]
- RMR04_15575: efflux RND transporter permease subunit [K07788]
- RMR04_16475: MdtB\/MuxB family multidrug efflux RND transporter permease subunit [K07788]
- RMR04_15580: efflux RND transporter permease subunit [K07789]
- RMR04_16470: efflux RND transporter permease subunit [K07789]
- RMR04_17595: tripartite tricarboxylate transporter permease [K07793]
- RMR04_17970: tripartite tricarboxylate transporter permease [K07793]
- RMR04_18725: tripartite tricarboxylate transporter permease [K07793]
- RMR04_20330: tripartite tricarboxylate transporter permease [K07793]
- RMR04_23040: tripartite tricarboxylate transporter permease [K07793]
- RMR04_17600: tripartite tricarboxylate transporter TctB family protein [K07794]
- RMR04_17965: tripartite tricarboxylate transporter TctB family protein [K07794]
- RMR04_18720: tripartite tricarboxylate transporter TctB family protein [K07794]
- RMR04_23035: tripartite tricarboxylate transporter TctB family protein [K07794]
- RMR04_17605: tripartite tricarboxylate transporter substrate-binding protein [K07795]
- RMR04_17960: tripartite tricarboxylate transporter substrate-binding protein [K07795]
- RMR04_18715: tripartite tricarboxylate transporter substrate binding protein [K07795]
- RMR04_23045: tripartite tricarboxylate transporter substrate-binding protein [K07795]
- RMR04_11950: efflux RND transporter periplasmic adaptor subunit [K07799]
- RMR04_15570: efflux RND transporter periplasmic adaptor subunit [K07799]
- RMR04_16480: MdtA\/MuxA family multidrug efflux RND transporter periplasmic adaptor subunit [K07799]
- RMR04_17940: efflux RND transporter periplasmic adaptor subunit [K07799]
- RMR04_23850: c-type cytochrome [K08738]
- RMR04_25725: c-type cytochrome [K08738]
- RMR04_31260: cytochrome c family protein [K08738]
- RMR04_00405: amino acid ABC transporter substrate-binding protein [K10001]
- RMR04_12635: amino acid ABC transporter substrate-binding protein [K10001]
- RMR04_12820: amino acid ABC transporter substrate-binding protein [K10001]
- RMR04_16445: amino acid ABC transporter substrate-binding protein [K10001]
- RMR04_00415: amino acid ABC transporter permease [K10002]
- RMR04_12615: amino acid ABC transporter permease [K10002]
- RMR04_12810: ABC transporter permease subunit [K10002]
- RMR04_16435: amino acid ABC transporter permease [K10002]
- RMR04_00410: amino acid ABC transporter permease [K10003]
- RMR04_12610: amino acid ABC transporter permease [K10003]
- RMR04_12815: amino acid ABC transporter permease [K10003]
- RMR04_16440: amino acid ABC transporter permease [K10003]
- RMR04_00420: amino acid ABC transporter ATP-binding protein [K10004; EC 7.4.2.1]
- RMR04_12620: amino acid ABC transporter ATP-binding protein [K10004; EC 7.4.2.1]
- RMR04_12805: amino acid ABC transporter ATP-binding protein [K10004; EC 7.4.2.1]
- RMR04_01705: dicarboxylate\/amino acid:cation symporter [K11103]
- RMR04_22725: PAS domain-containing sensor histidine kinase [K11357; EC 2.7.13.3]
- dctP (RMR04_00480): (GenBank) TRAP transporter substrate-binding protein DctP [K11688]
- RMR04_03605: sialic acid TRAP transporter substrate-binding protein SiaP [K11688]
- RMR04_04240: TRAP transporter substrate-binding protein [K11688]
- RMR04_05190: TRAP transporter substrate-binding protein [K11688]
- RMR04_05875: TRAP transporter substrate-binding protein [K11688]
- dctP (RMR04_06135): (GenBank) TRAP transporter substrate-binding protein DctP [K11688]
- RMR04_07570: TRAP transporter substrate-binding protein [K11688]
- RMR04_07615: TRAP transporter substrate-binding protein [K11688]
- RMR04_10385: TRAP transporter substrate-binding protein [K11688]
- RMR04_10905: TRAP transporter substrate-binding protein [K11688]
- RMR04_11655: twin-arginine translocation signal domain-containing protein [K11688]
- RMR04_16255: TRAP transporter substrate-binding protein [K11688]
- RMR04_18645: TRAP transporter substrate-binding protein [K11688]
- RMR04_20485: TRAP transporter substrate-binding protein [K11688]
- RMR04_20490: TRAP transporter substrate-binding protein [K11688]
- RMR04_28405: TRAP transporter substrate-binding protein [K11688]
- dctP (RMR04_29150): (GenBank) TRAP transporter substrate-binding protein DctP [K11688]
- RMR04_29900: TRAP transporter substrate-binding protein [K11688]
- RMR04_03610: TRAP transporter small permease [K11689]
- RMR04_04250: TRAP transporter small permease [K11689]
- RMR04_05185: TRAP transporter small permease [K11689]
- RMR04_06140: TRAP transporter small permease subunit [K11689]
- RMR04_07625: TRAP transporter small permease [K11689]
- RMR04_16260: TRAP transporter small permease [K11689]
- RMR04_20410: TRAP transporter small permease subunit [K11689]
- RMR04_03615: TRAP transporter large permease [K11690]
- RMR04_04245: TRAP transporter large permease subunit [K11690]
- RMR04_05180: TRAP transporter large permease [K11690]
- RMR04_06145: TRAP transporter large permease [K11690]
- RMR04_07620: TRAP transporter large permease subunit [K11690]
- RMR04_16265: TRAP transporter large permease subunit [K11690]
- RMR04_20415: TRAP transporter large permease subunit [K11690]
- RMR04_29140: TRAP transporter large permease [K11690]
- RMR04_12445: TolC family outer membrane protein [K12340]
- RMR04_17075: exopolysaccharide transport family protein [K16692; EC 2.7.10.3]
- RMR04_05870: TRAP transporter large permease subunit [K21393]
- RMR04_10900: TRAP transporter large permease subunit [K21393]
- RMR04_28400: TRAP transporter large permease subunit [K21393]
- RMR04_29905: TRAP transporter large permease subunit [K21393]
